Arginine and proline metabolism in Gardnerella vaginalis 1500E
Subsystem of 698957.3 (emmamglass/bacterialvaginosis_interactions), a genome-scale metabolic model of Gardnerella vaginalis 1500E. It holds 13 reactions and 11 genes.
The model file names no subsystems; reactions are grouped by the subsystem or pathway that their identifiers have in BiGG, VMH, KEGG or MetaCyc, so a group may be only a fragment of its pathway.
The model names genes by KEGG entries, such as bac:BamMC406_5161. These are probably homologs, not this organism's own genes.

- O2 + gamma-L-Glutamylputrescine + H2O → gamma-glutamyl-gamma-butyraldehyde + NH3 + H2O2 in the cytosol. rxn05124 (EC 1.4.3.-, 1.4.3.M3), encoded by bac:BamMC406_5161.
- 4-Guanidinobutanamide + H2O → 4-Guanidinobutanoate + NH3 in the cytosol. 4-Guanidinobutanamide amidohydrolase (EC 3.5.1.4), encoded by vei:Veis_0353 or lagg:B0E33_10030.
- Ornithine → L-Proline + NH3 in the cytosol. L-Ornithine Ammonia-Lyase (Cyclizing; L-Proline-Forming) (EC 4.3.1.12), encoded by car:cauri_1343.
- L-Proline → D-Proline in the cytosol. Proline Racemase (EC 5.1.1.4), encoded by hdi:HDIA_0807.
- NADP + L-Proline ⇌ 1-Pyrroline-5-carboxylate + NADPH + 2 H+ in the cytosol. 1-pyrroline-5-carboxylate reductase (EC 1.5.1.2), encoded by gva:HMPREF0424_0647.
- NAD + L-Proline ⇌ NADH + 2 H+ + 1-Pyrroline-5-carboxylate in the cytosol. 1-pyrroline-5-carboxylate reductase (EC 1.5.1.2), encoded by gva:HMPREF0424_0647.
- Putrescine + Acetyl-CoA → N-Acetylputrescine + CoA + H+ in the cytosol. Acetyl-Coa:Putrescine N-Acetyltransferase (EC 2.3.1.57), encoded by vow:A9237_23535.
- (2S,4R)-2-amino-4-hydroxypentanedioate + 2-Oxoglutarate ⇌ (2R)-2-hydroxy-4-oxopentanedioate + L-Glutamate in the cytosol. L-erythro-4-Hydroxyglutamate:2-oxoglutarate aminotransferase (EC 2.6.1.1, 2.6.1.23), encoded by gva:HMPREF0424_1220.
- ATP + L-Glutamate ⇌ L-Glutamyl 5-phosphate + ADP in the cytosol. ATP-L-glutamate 5-phosphotransferase (EC 2.7.2.11), encoded by gva:HMPREF0424_1221.
- NADPH + H+ + L-Glutamyl 5-phosphate → L-Glutamate5-semialdehyde + NADP + Phosphate in the cytosol. Glutamate-5-Semialdehyde Dehydrogenase, Glyoxysome (EC 1.2.1.41), encoded by gva:HMPREF0424_1018.
- Ornithine + Carbamoylphosphate → Phosphate + H+ + Citrulline in the cytosol. Carbamoyl-phosphate:L-ornithine carbamoyltransferase (EC 2.1.3.3), encoded by stq:Spith_0607.
- trans-4-Hydroxy-L-proline + NAD ⇌ 3-Hydroxy-L-1-pyrroline-5-carboxylate + NADH + 2 H+ in the cytosol. HPROa (EC 1.5.1.2), encoded by gva:HMPREF0424_0647.
- NADP + trans-4-Hydroxy-L-proline ⇌ NADPH + 2 H+ + 3-Hydroxy-L-1-pyrroline-5-carboxylate in the cytosol. L-hydroxyproline dehydrogenase (NADP) (EC 1.5.1.2), encoded by gva:HMPREF0424_0647.